Biosynthesis of unsaturated fatty acids in Enterobacter cloacae subsp. dissolvens SDM
Subsystem of Path2Models BMID000000142534, a genome-scale metabolic model of Enterobacter cloacae subsp. dissolvens SDM. It holds 10 reactions and 16 genes.
The model assigns no subsystems; reactions are grouped by the KEGG pathway of their KEGG reaction, so a group may be only a fragment of its pathway. Arrows are two-way because the pipeline did not curate directions.

1. R07765 (MNXR1839_i), EC 1.3.1.93
   H(+) + NADH(2-) + (2E)-Octadecenoyl-[acp] <-> Octadecanoyl-[acyl-carrier protein] + NAD(+)  (intracellular)
   Genes: A3UG_12740

2. R07764 (MNXR148_i), EC 4.2.1.134
   H2O + (2E)-Octadecenoyl-[acp] <-> 3-Hydroxyoctadecanoyl-[acp]  (intracellular)
   Genes: A3UG_04115

3. R07763 (MNXR192_i), EC 1.1.1.100
   H(+) + 3-Oxostearoyl-[acp] + NADPH <-> 3-Hydroxyoctadecanoyl-[acp] + NADP(+)  (intracellular)
   Genes: A3UG_01895 or A3UG_08530 or A3UG_21585

4. R07759 (MNXR60504_i), EC 1.1.1.-, 1.1.1.211, 1.1.1.330
   H(+) + 3-oxooctadecanoyl-CoA(4-) + NADPH <-> 3-hydroxyoctadecanoyl-CoA(4-) + NADP(+)  (intracellular)
   Genes: A3UG_01895 or A3UG_08530 or A3UG_21585

5. R07762 (MNXR36453_i), EC 2.3.1.179, 2.3.1.199, 2.3.1.41
   CO(2) + 3-Oxostearoyl-[acp] + holo-[acyl-carrier protein] <-> carboxyacetyl-[acyl-carrier protein] + palmitoyl-[acyl-carrier protein]  (intracellular)
   Genes: A3UG_01880 or A3UG_08540 or A3UG_21590 or A3UG_16245 or A3UG_21575

6. R07951 (MNXR44311_i), EC 4.2.1.-
   H2O + (2E,6Z,9Z,12Z,15Z,18Z)-Tetracosahexa-2,6,9,12,15,18-enoyl-CoA <-> (6Z,9Z,12Z,15Z,18Z)-3-Hydroxytetracosapenta-6,9,12,15,18-enoyl-CoA  (intracellular)
   Genes: A3UG_16295 or A3UG_21950

7. Palmitoyl-CoA hydrolase (MNXR1988_i), EC 3.1.2.2, 3.1.2.22
   H2O + palmitoyl-CoA <-> H(+) + palmitate + CoA  (intracellular)
   Genes: A3UG_12935 or A3UG_05180 or A3UG_05420 or A3UG_13660

8. Stearoyl-CoA hydrolase (MNXR1990_i), EC 3.1.2.2, 3.1.2.20
   H2O + stearoyl-CoA(4-) <-> H(+) + CoA + stearate  (intracellular)
   Genes: A3UG_05180 or A3UG_05420

9. Oleoyl-CoA hydrolase (MNXR1991_i), EC 3.1.2.-, 3.1.2.2, 3.1.2.20
   H2O + oleoyl-CoA(4-) <-> H(+) + CoA + oleate  (intracellular)
   Genes: A3UG_05180 or A3UG_05420

10. R07935 (MNXR44302_i), EC 4.2.1.-, 4.2.1.74
   H2O + (2E,6Z,9Z,12Z,15Z,18Z,21Z)-Tetracosahepta-2,6,9,12,15,18,21-enoyl- CoA <-> (6Z,9Z,12Z,15Z,18Z,21Z)-3-Hydroxytetracosahexa-6,9,12,15,18,21- enoyl-CoA  (intracellular)
   Genes: A3UG_16295 or A3UG_21950

Genes: A3UG_12740, A3UG_04115, A3UG_01880, A3UG_08540, A3UG_21590, A3UG_16245, A3UG_21575, A3UG_01895, A3UG_08530, A3UG_21585, A3UG_16295, A3UG_21950, A3UG_12935, A3UG_05180, A3UG_05420, A3UG_13660